Cardiolipin Biosynthesis CL(18:1(11Z)/20:4(5Z,8Z,11Z,14Z)/18:2(9Z,12Z)/18:1(9Z)) (SMP0070626, PW071642)

Organism: Mus musculus
Category: Metabolic

Description
Cardiolipin (CL) is an important component of the inner mitochondrial membrane where it constitutes about 20% of the total lipid composition. It is essential for the optimal function of numerous enzymes that are involved in mitochondrial energy metabolism (Wikipedia). Cardiolipin biosynthesis occurs mainly in the mitochondria, but there also exists an alternative synthesis route for CDP-diacylglycerol that takes place in the endoplasmic reticulum. This second route may supplement this pathway. All membrane-localized enzymes are coloured dark green in the image. First, dihydroxyacetone phosphate (or glycerone phosphate) from glycolysis is used by the cytosolic enzyme glycerol-3-phosphate dehydrogenase [NAD(+)] to synthesize sn-glycerol 3-phosphate. Second, the mitochondrial outer membrane enzyme glycerol-3-phosphate acyltransferase esterifies an acyl-group to the sn-1 position of sn-glycerol 3-phosphate to form 1-acyl-sn-glycerol 3-phosphate (lysophosphatidic acid or LPA). Third, the enzyme 1-acyl-sn-glycerol-3-phosphate acyltransferase converts LPA into phosphatidic acid (PA or 1,2-diacyl-sn-glycerol 3-phosphate) by esterifying an acyl-group to the sn-2 position of the glycerol backbone. PA is then transferred to the inner mitochondrial membrane to continue cardiolipin synthesis. Fourth, magnesium-dependent phosphatidate cytidylyltransferase catalyzes the conversion of PA into CDP-diacylglycerol. Fifth, CDP-diacylglycerol--glycerol-3-phosphate 3-phosphatidyltransferase synthesizes phosphatidylglycerophosphate (PGP). Sixth, phosphatidylglycerophosphatase and protein-tyrosine phosphatase dephosphorylates PGP to form phosphatidylglycerol (PG). Last, cardiolipin synthase catalyzes the synthesis of cardiolipin by transferring a phosphatidyl group from a second CDP-diacylglycerol to PG. It requires a divalent metal cation cofactor.

Proteins
Glycerol-3-phosphate acyltransferase 1, mitochondrial (Gpam, Q61586); Phosphatidylglycerophosphatase and protein-tyrosine phosphatase 1 (Ptpmt1, Q66GT5); CDP-diacylglycerol--glycerol-3-phosphate 3-phosphatidyltransferase, mitochondrial (Pgs1, Q8BHF7); Phosphatidate cytidylyltransferase 2 (Cds2, Q99L43); 1-acyl-sn-glycerol-3-phosphate acyltransferase epsilon (Agpat5, Q9D1E8); Cardiolipin synthase (CMP-forming) (Crls1, Q80ZM8); Glycerol-3-phosphate dehydrogenase [NAD(+)], cytoplasmic (Gpd1, P13707)

Metabolites
Arachidonyl-CoA; CDP-DG(18:1(11Z)/20:4(5Z,8Z,11Z,14Z)); CDP-DG(18:2(9Z,12Z)/18:1(9Z)); CL(18:1(11Z)/20:4(5Z,8Z,11Z,14Z)/18:2(9Z,12Z)/18:1(9Z)); Coenzyme A; Cytidine monophosphate; Cytidine triphosphate; Dihydroxyacetone phosphate; Glycerol 3-phosphate; Hydrogen Ion; LPA(18:1(11Z)/0:0); NAD; NADH; PA(18:1(11Z)/20:4(5Z,8Z,11Z,14Z)); PG(18:1(11Z)/20:4(5Z,8Z,11Z,14Z)); PGP(18:1(11Z)/20:4(5Z,8Z,11Z,14Z)); Phosphate; Pyrophosphate; Water; cis-Vaccenoyl-CoA

Reactions
1. NADH + Dihydroxyacetone phosphate + Hydrogen Ion => NAD + Glycerol 3-phosphate; catalyst: Glycerol-3-phosphate dehydrogenase [NAD(+)], cytoplasmic (Gpd1)
2. Glycerol 3-phosphate + cis-Vaccenoyl-CoA => Coenzyme A + LPA(18:1(11Z)/0:0); catalyst: Glycerol-3-phosphate acyltransferase 1, mitochondrial (Gpam)
3. Arachidonyl-CoA + LPA(18:1(11Z)/0:0) => Coenzyme A + PA(18:1(11Z)/20:4(5Z,8Z,11Z,14Z)); catalyst: 1-acyl-sn-glycerol-3-phosphate acyltransferase epsilon (Agpat5)
4. Transport: PA(18:1(11Z)/20:4(5Z,8Z,11Z,14Z)) [Mitochondrial Outer Membrane] => PA(18:1(11Z)/20:4(5Z,8Z,11Z,14Z)) [Mitochondrial Inner Membrane]
5. Cytidine triphosphate + PA(18:1(11Z)/20:4(5Z,8Z,11Z,14Z)) => CDP-DG(18:1(11Z)/20:4(5Z,8Z,11Z,14Z)) + Pyrophosphate; catalyst: Phosphatidate cytidylyltransferase 2 (Cds2); EC 2.7.7.41
6. CDP-DG(18:1(11Z)/20:4(5Z,8Z,11Z,14Z)) + Glycerol 3-phosphate => Cytidine monophosphate + PGP(18:1(11Z)/20:4(5Z,8Z,11Z,14Z)); catalyst: CDP-diacylglycerol--glycerol-3-phosphate 3-phosphatidyltransferase, mitochondrial (Pgs1); EC 2.7.8.5
7. Water + PGP(18:1(11Z)/20:4(5Z,8Z,11Z,14Z)) => PG(18:1(11Z)/20:4(5Z,8Z,11Z,14Z)) + Phosphate; catalyst: Phosphatidylglycerophosphatase and protein-tyrosine phosphatase 1 (Ptpmt1)
8. CDP-DG(18:2(9Z,12Z)/18:1(9Z)) + PG(18:1(11Z)/20:4(5Z,8Z,11Z,14Z)) => Cytidine monophosphate + CL(18:1(11Z)/20:4(5Z,8Z,11Z,14Z)/18:2(9Z,12Z)/18:1(9Z)); catalyst: Cardiolipin synthase (CMP-forming) (Crls1)

Linked pathways
Glycolysis via Dihydroxyacetone phosphate